One subsystem of EMBL GEMs Xanthomonas massiliensis SN8, a genome-scale metabolic model of Xanthomonas massiliensis SN8: 5 reactions and 6 genes.
The model file names no subsystems; reactions are grouped by the subsystem or pathway that their identifiers have in BiGG, VMH, KEGG or MetaCyc, so a group may be only a fragment of its pathway.

1. Methylglyoxal synthase, EC 4.2.3.3
   Dihydroxyacetone phosphate -> Methylglyoxal + Phosphate  (cytosol)
   Genes: none (spontaneous)

2. Aldose reductase (methylglyoxal), EC 1.1.1.-
   H+ + Methylglyoxal + NADPH -> Acetol + NADP+  (cytosol)
   Genes: WP_066092584.1 or WP_066097929.1 or WP_066098829.1 or WP_066098879.1

3. D-Lactaldehyde:NAD+ 1-oxidoreductase, EC 1.1.1.79
   H+ + Methylglyoxal + NADH -> D-Lactaldehyde + NAD+  (cytosol)

4. Lactoylglutathione lyase, EC 4.4.1.5
   Reduced glutathione + Methylglyoxal -> (R)-S-Lactoylglutathione  (cytosol)
   Genes: WP_066093581.1

5. Hydroxyacylglutathione hydrolase, EC 3.1.2.6
   H2O + (R)-S-Lactoylglutathione -> Reduced glutathione + H+ + D-Lactate  (cytosol)
   Genes: WP_066097921.1

Subsystem: Methylglyoxal Metabolism